Pathway: Carbon metabolism - Shewanella putrefaciens CN-32
KEGG pathway spc01200
Organism: Shewanella putrefaciens CN-32 (Prokaryotes > Bacteria > other Gammaproteobacteria > Shewanella)
Genes are placed on KEGG's reference pathway by orthology. The organism may not use every step.
Class: Pathway map

Pentose phosphate pathway (Pentose phosphate cycle) (module M00004, complete in this genome)
1. beta-D-Glucose 6-phosphate => D-Glucono-1,5-lactone 6-phosphate. beta-D-Glucose 6-phosphate + NADP+ <=> D-Glucono-1,5-lactone 6-phosphate + NADPH + H+ (R02736, EC 1.1.1.363, 1.1.1.49). Catalysed by glucose-6-phosphate 1-dehydrogenase: Sputcn32_1866. Alternatively: beta-D-Glucose 6-phosphate + NAD+ <=> D-Glucono-1,5-lactone 6-phosphate + NADH + H+ (R10907, EC 1.1.1.363). Catalysed by glucose-6-phosphate 1-dehydrogenase: Sputcn32_1866.
2. D-Glucono-1,5-lactone 6-phosphate => 6-Phospho-D-gluconate. D-Glucono-1,5-lactone 6-phosphate + H2O <=> 6-Phospho-D-gluconate (R02035, EC 3.1.1.31). Catalysed by 6-phosphogluconolactonase: Sputcn32_1867.
3. 6-Phospho-D-gluconate => D-Ribulose 5-phosphate. 6-Phospho-D-gluconate + NADP+ <=> D-Ribulose 5-phosphate + CO2 + NADPH + H+ (R01528, EC 1.1.1.44). Catalysed by 6-phosphogluconate dehydrogenase: Sputcn32_1723. Alternatively: 6-Phospho-D-gluconate + NAD+ <=> D-Ribulose 5-phosphate + CO2 + NADH + H+ (R10221, EC 1.1.1.343). Catalysed by 6-phosphogluconate dehydrogenase: Sputcn32_1723.
4. D-Ribulose 5-phosphate <=> D-Xylulose 5-phosphate (R01529, EC 5.1.3.1). Catalysed by ribulose-phosphate 3-epimerase: Sputcn32_3700.
5. From the product of step 3: D-Ribulose 5-phosphate <=> D-Ribose 5-phosphate. D-Ribose 5-phosphate <=> D-Ribulose 5-phosphate (R01056, EC 5.3.1.6). Catalysed by ribose 5-phosphate isomerase A: Sputcn32_2931.
6. D-Ribose 5-phosphate + D-Xylulose 5-phosphate <=> Sedoheptulose 7-phosphate + D-Glyceraldehyde 3-phosphate. Sedoheptulose 7-phosphate + D-Glyceraldehyde 3-phosphate <=> D-Ribose 5-phosphate + D-Xylulose 5-phosphate (R01641, EC 2.2.1.1). Catalysed by transketolase: Sputcn32_0872.
7. Sedoheptulose 7-phosphate + D-Glyceraldehyde 3-phosphate <=> D-Erythrose 4-phosphate + D-Fructose 6-phosphate (R08575, EC 2.2.1.2). Catalysed by transaldolase: Sputcn32_1049.
8. D-Erythrose 4-phosphate + D-Xylulose 5-phosphate <=> D-Fructose 6-phosphate + D-Glyceraldehyde 3-phosphate. D-Fructose 6-phosphate + D-Glyceraldehyde 3-phosphate <=> D-Erythrose 4-phosphate + D-Xylulose 5-phosphate (R01067, EC 2.2.1.1). Catalysed by transketolase: Sputcn32_0872.
9. D-Fructose 6-phosphate <=> alpha-D-Glucose 6-phosphate. alpha-D-Glucose 6-phosphate <=> D-Fructose 6-phosphate (R13199, EC 5.3.1.9). Catalysed by glucose-6-phosphate isomerase: Sputcn32_1048.
10. alpha-D-Glucose 6-phosphate <=> beta-D-Glucose 6-phosphate (R02739, EC 5.3.1.9). Catalysed by glucose-6-phosphate isomerase: Sputcn32_1048.

Citrate cycle (TCA cycle, Krebs cycle) (module M00009, complete in this genome)
1. Acetyl-CoA + Oxaloacetate <=> Citrate. Citrate + CoA <=> Acetyl-CoA + H2O + Oxaloacetate (R00351, EC 2.3.3.1, 2.3.3.5). Catalysed by citrate synthase: Sputcn32_2274; 2-methylcitrate synthase: Sputcn32_3645.
2. Citrate => Isocitrate. Citrate <=> cis-Aconitate + H2O (R01325, EC 4.2.1.3). Catalysed by aconitate hydratase 2 / 2-methylisocitrate dehydratase: Sputcn32_3409. Then: Isocitrate <=> cis-Aconitate + H2O (R01900, EC 4.2.1.3). Catalysed by aconitate hydratase 2 / 2-methylisocitrate dehydratase: Sputcn32_3409. Alternatively: Citrate <=> Isocitrate (R01324, EC 4.2.1.3). Catalysed by aconitate hydratase 2 / 2-methylisocitrate dehydratase: Sputcn32_3409.
3. Isocitrate => 2-Oxoglutarate. Isocitrate + NADP+ <=> Oxalosuccinate + NADPH + H+ (R01899, EC 1.1.1.42). Catalysed by isocitrate dehydrogenase: Sputcn32_2230. Then: Oxalosuccinate <=> 2-Oxoglutarate + CO2 (R00268, EC 1.1.1.42). Catalysed by isocitrate dehydrogenase: Sputcn32_2230. Alternatively: Isocitrate + NADP+ <=> 2-Oxoglutarate + CO2 + NADPH + H+ (R00267, EC 1.1.1.42). Catalysed by isocitrate dehydrogenase: Sputcn32_2230. Alternatively: Isocitrate + NAD+ <=> 2-Oxoglutarate + CO2 + NADH + H+ (R00709, EC 1.1.1.41). Catalysed by isocitrate dehydrogenase (NAD+): Sputcn32_1286.
4. 2-Oxoglutarate + Enzyme N6-(lipoyl)lysine => [Dihydrolipoyllysine-residue succinyltransferase] S-succinyldihydrolipoyllysine. 2-Oxoglutarate + Thiamin diphosphate <=> 3-Carboxy-1-hydroxypropyl-ThPP + CO2 (R00621, EC 1.2.4.2). Catalysed by 2-oxoglutarate dehydrogenase E1 component: Sputcn32_2269. Then: 3-Carboxy-1-hydroxypropyl-ThPP + Enzyme N6-(lipoyl)lysine <=> [Dihydrolipoyllysine-residue succinyltransferase] S-succinyldihydrolipoyllysine + Thiamin diphosphate (R03316, EC 1.2.4.2). Catalysed by 2-oxoglutarate dehydrogenase E1 component: Sputcn32_2269. Alternatively: 2-Oxoglutarate + Enzyme N6-(lipoyl)lysine <=> [Dihydrolipoyllysine-residue succinyltransferase] S-succinyldihydrolipoyllysine + CO2 (R01700, EC 1.2.4.2). Catalysed by 2-oxoglutarate dehydrogenase E1 component: Sputcn32_2269.
5. [Dihydrolipoyllysine-residue succinyltransferase] S-succinyldihydrolipoyllysine => Succinyl-CoA + Enzyme N6-(dihydrolipoyl)lysine. Succinyl-CoA + Enzyme N6-(dihydrolipoyl)lysine <=> CoA + [Dihydrolipoyllysine-residue succinyltransferase] S-succinyldihydrolipoyllysine (R02570, EC 2.3.1.61). Catalysed by 2-oxoglutarate dehydrogenase E2 component (dihydrolipoamide succinyltransferase): Sputcn32_2268.
6. Enzyme N6-(dihydrolipoyl)lysine => Enzyme N6-(lipoyl)lysine. Enzyme N6-(dihydrolipoyl)lysine + NAD+ <=> Enzyme N6-(lipoyl)lysine + NADH + H+ (R07618, EC 1.8.1.4). Catalysed by dihydrolipoyl dehydrogenase: Sputcn32_3415.
7. Succinyl-CoA <=> Succinate. ATP + Succinate + CoA <=> ADP + Orthophosphate + Succinyl-CoA (R00405, EC 6.2.1.5). Catalysed by succinyl-CoA synthetase alpha subunit: Sputcn32_2266; succinyl-CoA synthetase beta subunit: Sputcn32_2267.
8. Succinate <=> Fumarate. Quinone + Succinate <=> Hydroquinone + Fumarate (R02164, EC 1.3.5.1). Catalysed by succinate dehydrogenase flavoprotein subunit: Sputcn32_2271; succinate dehydrogenase iron-sulfur subunit: Sputcn32_2270; succinate dehydrogenase cytochrome b subunit: Sputcn32_2273; succinate dehydrogenase membrane anchor subunit: Sputcn32_2272; succinate dehydrogenase flavoprotein subunit: Sputcn32_0354; succinate dehydrogenase iron-sulfur subunit: Sputcn32_0353; succinate dehydrogenase subunit C: Sputcn32_0352; succinate dehydrogenase subunit D: Sputcn32_0351.
9. Fumarate <=> (S)-Malate. (S)-Malate <=> Fumarate + H2O (R01082, EC 4.2.1.2). Catalysed by fumarate hydratase, class I: Sputcn32_0348, Sputcn32_1807; fumarate hydratase, class II: Sputcn32_0598.
10. (S)-Malate <=> Oxaloacetate. (S)-Malate + NAD+ <=> Oxaloacetate + NADH + H+ (R00342, EC 1.1.1.37). Catalysed by malate dehydrogenase: Sputcn32_3219.

Glycolysis, core module involving three-carbon compounds (module M00002, complete in this genome)
1. Glycerone phosphate <=> D-Glyceraldehyde 3-phosphate. D-Glyceraldehyde 3-phosphate <=> Glycerone phosphate (R01015, EC 5.3.1.1). Catalysed by triosephosphate isomerase (TIM): Sputcn32_2838.
2. D-Glyceraldehyde 3-phosphate <=> 3-Phospho-D-glyceroyl phosphate. D-Glyceraldehyde 3-phosphate + Orthophosphate + NAD+ <=> 3-Phospho-D-glyceroyl phosphate + NADH + H+ (R01061, EC 1.2.1.12). Catalysed by glyceraldehyde 3-phosphate dehydrogenase (phosphorylating): Sputcn32_1889, Sputcn32_1891.
3. 3-Phospho-D-glyceroyl phosphate <=> 3-Phospho-D-glycerate. ATP + 3-Phospho-D-glycerate <=> ADP + 3-Phospho-D-glyceroyl phosphate (R01512, EC 2.7.2.3). Catalysed by phosphoglycerate kinase: Sputcn32_0874.
4. 3-Phospho-D-glycerate <=> 2-Phospho-D-glycerate. 2-Phospho-D-glycerate <=> 3-Phospho-D-glycerate (R01518, EC 5.4.2.12). Catalysed by 2,3-bisphosphoglycerate-independent phosphoglycerate mutase: Sputcn32_0040.
5. 2-Phospho-D-glycerate <=> Phosphoenolpyruvate. 2-Phospho-D-glycerate <=> Phosphoenolpyruvate + H2O (R00658, EC 4.2.1.11). Catalysed by enolase 1/2/3: Sputcn32_2757.
6. Phosphoenolpyruvate => Pyruvate. ATP + Pyruvate <=> ADP + Phosphoenolpyruvate (R00200, EC 2.7.1.40). Catalysed by pyruvate kinase: Sputcn32_1864.

Methylcitrate cycle (module M00982, complete in this genome)
1. Oxaloacetate + Propanoyl-CoA <=> 2-Methylcitrate. 2-Methylcitrate + CoA <=> Propanoyl-CoA + Oxaloacetate + H2O (R00931, EC 2.3.3.5). Catalysed by 2-methylcitrate synthase: Sputcn32_3645.
2. 2-Methylcitrate => 2-Methyl-trans-aconitate. 2-Methylcitrate <=> 2-Methyl-trans-aconitate + H2O (R11263, EC 4.2.1.117). Catalysed by 2-methylcitrate dehydratase (2-methyl-trans-aconitate forming): Sputcn32_3646.
3. 2-Methyl-trans-aconitate <=> (Z)-But-2-ene-1,2,3-tricarboxylate (R11264, EC 5.3.3.-). Catalysed by 2-methylaconitate isomerase: Sputcn32_3647.
4. (Z)-But-2-ene-1,2,3-tricarboxylate <=> (2S,3R)-3-Hydroxybutane-1,2,3-tricarboxylate. (2S,3R)-3-Hydroxybutane-1,2,3-tricarboxylate <=> (Z)-But-2-ene-1,2,3-tricarboxylate + H2O (R04425, EC 4.2.1.99). Catalysed by aconitate hydratase 2 / 2-methylisocitrate dehydratase: Sputcn32_3409.
5. (2S,3R)-3-Hydroxybutane-1,2,3-tricarboxylate <=> Succinate. (2S,3R)-3-Hydroxybutane-1,2,3-tricarboxylate <=> Pyruvate + Succinate (R00409, EC 4.1.3.30). Catalysed by isocitrate/methylisocitrate lyase: Sputcn32_1239; methylisocitrate lyase: Sputcn32_3644.
6. Succinate <=> Fumarate. Reaction R02164 (Sputcn32_2271, Sputcn32_2270, Sputcn32_2273, Sputcn32_2272, Sputcn32_0354, Sputcn32_0353, Sputcn32_0352, Sputcn32_0351), as in step 8 of module M00009.
7. Fumarate <=> (S)-Malate. Reaction R01082 (Sputcn32_0348, Sputcn32_1807, Sputcn32_0598), as in step 9 of module M00009.
8. (S)-Malate <=> Oxaloacetate. Reaction R00342 (Sputcn32_3219), as in step 10 of module M00009.

Glyoxylate cycle (module M00012, complete in this genome)
1. Acetyl-CoA + Oxaloacetate <=> Citrate. Reaction R00351 (Sputcn32_2274, Sputcn32_3645), as in step 1 of module M00009.
2. Citrate => cis-Aconitate. Reaction R01325 (Sputcn32_3409), as in step 2 of module M00009.
3. cis-Aconitate => Isocitrate. Reaction R01900 (Sputcn32_3409), as in step 2 of module M00009.
4. Isocitrate => Glyoxylate. Isocitrate <=> Succinate + Glyoxylate (R00479, EC 4.1.3.1). Catalysed by isocitrate/methylisocitrate lyase: Sputcn32_1239.
5. Acetyl-CoA + Glyoxylate <=> (S)-Malate. (S)-Malate + CoA <=> Acetyl-CoA + H2O + Glyoxylate (R00472, EC 2.3.3.9). Catalysed by malate synthase: Sputcn32_1238.
6. (S)-Malate <=> Oxaloacetate. Reaction R00342 (Sputcn32_3219), as in step 10 of module M00009.

Entner-Doudoroff pathway, glucose-6P => glyceraldehyde-3P + pyruvate (module M00008, complete in this genome)
1. beta-D-Glucose 6-phosphate => D-Glucono-1,5-lactone 6-phosphate. Reaction R02736 (Sputcn32_1866), as in step 1 of module M00004.
2. D-Glucono-1,5-lactone 6-phosphate => 6-Phospho-D-gluconate. Reaction R02035 (Sputcn32_1867), as in step 2 of module M00004.
3. 6-Phospho-D-gluconate => 2-Dehydro-3-deoxy-6-phospho-D-gluconate. 6-Phospho-D-gluconate <=> 2-Dehydro-3-deoxy-6-phospho-D-gluconate + H2O (R02036, EC 4.2.1.12). Catalysed by phosphogluconate dehydratase: Sputcn32_1868.
4. 2-Dehydro-3-deoxy-6-phospho-D-gluconate <=> D-Glyceraldehyde 3-phosphate + Pyruvate (R05605, EC 4.1.2.14). Catalysed by 2-dehydro-3-deoxyphosphogluconate aldolase / (4S)-4-hydroxy-2-oxoglutarate aldolase: Sputcn32_1869.

Glycine cleavage system (module M00621, complete in this genome)
1. Glycine + Lipoylprotein <=> [Protein]-S8-aminomethyldihydrolipoyllysine + CO2 (R03425, EC 1.4.4.2). Catalysed by glycine cleavage system P protein (glycine dehydrogenase): Sputcn32_3209.
2. [Protein]-S8-aminomethyldihydrolipoyllysine + Tetrahydrofolate <=> Dihydrolipoylprotein + 5,10-Methylenetetrahydrofolate + Ammonia (R04125, EC 2.1.2.10). Catalysed by glycine cleavage system T protein (aminomethyltransferase): Sputcn32_3211.
3. Dihydrolipoylprotein => Lipoylprotein. Dihydrolipoylprotein + NAD+ <=> Lipoylprotein + NADH + H+ (R03815, EC 1.8.1.4). Catalysed by dihydrolipoyl dehydrogenase: Sputcn32_3415.
4. From the substrate of step 2: Glycine + Tetrahydrofolate => Ammonia + 5,10-Methylenetetrahydrofolate. Glycine + Tetrahydrofolate + NAD+ <=> 5,10-Methylenetetrahydrofolate + Ammonia + CO2 + NADH + H+ (R01221, EC 1.4.1.27). Catalysed by glycine cleavage system P protein (glycine dehydrogenase): Sputcn32_3209; dihydrolipoyl dehydrogenase: Sputcn32_3415; glycine cleavage system T protein (aminomethyltransferase): Sputcn32_3211; glycine cleavage system H protein: Sputcn32_3210.

Serine biosynthesis, glycerate-3P => serine (module M00020, complete in this genome)
1. 3-Phospho-D-glycerate => 3-Phosphonooxypyruvate. 3-Phospho-D-glycerate + NAD+ <=> 3-Phosphonooxypyruvate + NADH + H+ (R01513, EC 1.1.1.95). Catalysed by D-3-phosphoglycerate dehydrogenase / 2-oxoglutarate reductase: Sputcn32_3139.
2. 3-Phosphonooxypyruvate => O-Phospho-L-serine. O-Phospho-L-serine + 2-Oxoglutarate <=> 3-Phosphonooxypyruvate + L-Glutamate (R04173, EC 2.6.1.52). Catalysed by phosphoserine aminotransferase: Sputcn32_2069.
3. O-Phospho-L-serine => L-Serine. O-Phospho-L-serine + H2O <=> L-Serine + Orthophosphate (R00582, EC 3.1.3.3). Catalysed by phosphoserine phosphatase: Sputcn32_2616, Sputcn32_2817.

Cysteine biosynthesis, serine => cysteine (module M00021, complete in this genome)
1. L-Serine => O-Acetyl-L-serine. L-Serine + Acetyl-CoA <=> O-Acetyl-L-serine + CoA (R00586, EC 2.3.1.30). Catalysed by serine O-acetyltransferase: Sputcn32_2151.
2. O-Acetyl-L-serine + Hydrogen sulfide => L-Cysteine. O-Acetyl-L-serine + Hydrogen sulfide <=> L-Cysteine + Acetate (R00897, EC 2.5.1.47). Catalysed by cysteine synthase: Sputcn32_2370.

Phosphate acetyltransferase-acetate kinase pathway, acetyl-CoA => acetate (module M00579, complete in this genome)
1. Acetyl-CoA <=> Acetyl phosphate. Acetyl-CoA + Orthophosphate <=> CoA + Acetyl phosphate (R00230, EC 2.3.1.8). Catalysed by phosphate acetyltransferase: Sputcn32_2382.
2. Acetyl phosphate <=> Acetate. ATP + Acetate <=> ADP + Acetyl phosphate (R00315, EC 2.7.2.1). Catalysed by acetate kinase: Sputcn32_2381.

Reductive pentose phosphate cycle (Calvin cycle) (module M00165, partly present)
1. CO2 + D-Ribulose 1,5-bisphosphate => 3-Phospho-D-glycerate. Reaction R00024. No gene is listed for this step.
2. 3-Phospho-D-glycerate <=> 3-Phospho-D-glyceroyl phosphate. Reaction R01512 (Sputcn32_0874), as in step 3 of module M00002.
3. 3-Phospho-D-glyceroyl phosphate <=> D-Glyceraldehyde 3-phosphate. Reaction R01061 (Sputcn32_1889, Sputcn32_1891), as in step 2 of module M00002.
4. D-Glyceraldehyde 3-phosphate <=> Glycerone phosphate. Reaction R01015 (Sputcn32_2838), as in step 1 of module M00002.
5. D-Glyceraldehyde 3-phosphate + Glycerone phosphate <=> D-Fructose 1,6-bisphosphate. D-Fructose 1,6-bisphosphate <=> Glycerone phosphate + D-Glyceraldehyde 3-phosphate (R01068, EC 4.1.2.13). Catalysed by fructose-bisphosphate aldolase, class II: Sputcn32_0875.
6. D-Fructose 1,6-bisphosphate => D-Fructose 6-phosphate. D-Fructose 1,6-bisphosphate + H2O <=> D-Fructose 6-phosphate + Orthophosphate (R00762, EC 3.1.3.11). Catalysed by fructose-1,6-bisphosphatase I: Sputcn32_0676.
7. D-Fructose 6-phosphate + D-Glyceraldehyde 3-phosphate <=> D-Erythrose 4-phosphate + D-Xylulose 5-phosphate. Reaction R01067 (Sputcn32_0872), as in step 8 of module M00004.
8. D-Erythrose 4-phosphate + Glycerone phosphate => Sedoheptulose 1,7-bisphosphate. Sedoheptulose 1,7-bisphosphate <=> Glycerone phosphate + D-Erythrose 4-phosphate (R01829, EC 4.1.2.13). Catalysed by fructose-bisphosphate aldolase, class II: Sputcn32_0875.
9. From the product of step 7: D-Erythrose 4-phosphate + D-Fructose 6-phosphate <=> Sedoheptulose 7-phosphate + D-Glyceraldehyde 3-phosphate. Reaction R08575 (Sputcn32_1049), as in step 7 of module M00004.
10. From the product of step 8: Sedoheptulose 1,7-bisphosphate => Sedoheptulose 7-phosphate. Reaction R01845. No gene is listed for this step.
11. Sedoheptulose 7-phosphate + D-Glyceraldehyde 3-phosphate <=> D-Ribose 5-phosphate + D-Xylulose 5-phosphate. Reaction R01641 (Sputcn32_0872), as in step 6 of module M00004.
12. D-Ribose 5-phosphate <=> D-Ribulose 5-phosphate. Reaction R01056 (Sputcn32_2931), as in step 5 of module M00004.
13. From the product of step 11: D-Xylulose 5-phosphate <=> D-Ribulose 5-phosphate. Reaction R01529 (Sputcn32_3700), as in step 4 of module M00004.
14. D-Ribulose 5-phosphate => D-Ribulose 1,5-bisphosphate. ATP + D-Ribulose 5-phosphate <=> ADP + D-Ribulose 1,5-bisphosphate (R01523, EC 2.7.1.19). Catalysed by phosphoribulokinase: Sputcn32_3124.

Photorespiration (module M00532, partly present)
1. D-Ribulose 1,5-bisphosphate => 2-Phosphoglycolate + 3-Phospho-D-glycerate. Reaction R03140. No gene is listed for this step.
2. 2-Phosphoglycolate => Glycolate. Reaction R01334. No gene is listed for this step.
3. Glycolate + Oxygen => Glyoxylate + Hydrogen peroxide. Reaction R00475. No gene is listed for this step.
4. Hydrogen peroxide => Oxygen. 2 Hydrogen peroxide <=> Oxygen + 2 H2O (R00009, EC 1.11.1.6). Catalysed by catalase: Sputcn32_0590, Sputcn32_1472.
5. From the product of step 3: Glyoxylate + L-Glutamate => 2-Oxoglutarate + Glycine. Glycine + 2-Oxoglutarate <=> Glyoxylate + L-Glutamate (R00372, EC 2.6.1.44). Catalysed by alanine-glyoxylate transaminase / serine-glyoxylate transaminase / serine-pyruvate transaminase: Sputcn32_3610.
  Alternative to step 5: Glyoxylate => Glycine. L-Alanine + Glyoxylate <=> Pyruvate + Glycine (R00369, EC 2.6.1.44). Catalysed by alanine-glyoxylate transaminase / serine-glyoxylate transaminase / serine-pyruvate transaminase: Sputcn32_3610.
6. Glycine => L-Serine. 5,10-Methylenetetrahydrofolate + Glycine + H2O <=> Tetrahydrofolate + L-Serine (R00945, EC 2.1.2.1). Catalysed by glycine hydroxymethyltransferase: Sputcn32_2780.
7. L-Serine + Glyoxylate <=> Hydroxypyruvate + Glycine (R00588, EC 2.6.1.45). Catalysed by alanine-glyoxylate transaminase / serine-glyoxylate transaminase / serine-pyruvate transaminase: Sputcn32_3610.
8. Hydroxypyruvate => D-Glycerate. D-Glycerate + NAD+ <=> Hydroxypyruvate + NADH + H+ (R01388, EC 1.1.1.29). Catalysed by glycerate dehydrogenase: Sputcn32_0997.
9. D-Glycerate => 3-Phospho-D-glycerate. Reaction R01514. No gene is listed for this step.
10. From the product of step 7: Glycine => Ammonia. Reaction R01221 (Sputcn32_3209, Sputcn32_3415, Sputcn32_3211, Sputcn32_3210), as in step 4 of module M00621.

C4-dicarboxylic acid cycle, phosphoenolpyruvate carboxykinase type (module M00170, partly present)
1. Phosphoenolpyruvate => Oxaloacetate. Orthophosphate + Oxaloacetate <=> H2O + Phosphoenolpyruvate + CO2 (R00345, EC 4.1.1.31). Catalysed by phosphoenolpyruvate carboxylase: Sputcn32_3718.
2. Oxaloacetate <=> L-Aspartate. Reaction R00355. No gene is listed for this step.
3. L-Aspartate <=> Oxaloacetate. Reaction R00355. No gene is listed for this step.
4. Oxaloacetate => Phosphoenolpyruvate. ATP + Oxaloacetate <=> ADP + Phosphoenolpyruvate + CO2 (R00341, EC 4.1.1.49). Catalysed by phosphoenolpyruvate carboxykinase (ATP): Sputcn32_3571.

Further reactions
  3-Hydroxypropionyl-CoA => Propenoyl-CoA. 3-Hydroxypropionyl-CoA <=> Propenoyl-CoA + H2O (R03045, EC 4.2.1.17). Catalysed by 3-hydroxyacyl-CoA dehydrogenase / enoyl-CoA hydratase / 3-hydroxybutyryl-CoA epimerase: Sputcn32_2459; 3-hydroxyacyl-CoA dehydrogenase / enoyl-CoA hydratase / 3-hydroxybutyryl-CoA epimerase / enoyl-CoA isomerase: Sputcn32_0013.
  Crotonoyl-CoA <=> (S)-3-Hydroxybutanoyl-CoA. (S)-3-Hydroxybutanoyl-CoA <=> Crotonoyl-CoA + H2O (R03026, EC 4.2.1.17). Catalysed by 3-hydroxyacyl-CoA dehydrogenase / enoyl-CoA hydratase / 3-hydroxybutyryl-CoA epimerase: Sputcn32_2459; 3-hydroxyacyl-CoA dehydrogenase / enoyl-CoA hydratase / 3-hydroxybutyryl-CoA epimerase / enoyl-CoA isomerase: Sputcn32_0013.
  (S)-3-Hydroxybutanoyl-CoA <=> Acetoacetyl-CoA. (S)-3-Hydroxybutanoyl-CoA + NAD+ <=> Acetoacetyl-CoA + NADH + H+ (R01975, EC 1.1.1.35). Catalysed by 3-hydroxyacyl-CoA dehydrogenase / enoyl-CoA hydratase / 3-hydroxybutyryl-CoA epimerase: Sputcn32_2459; 3-hydroxyacyl-CoA dehydrogenase / enoyl-CoA hydratase / 3-hydroxybutyryl-CoA epimerase / enoyl-CoA isomerase: Sputcn32_0013.
  Acetoacetyl-CoA <=> Acetyl-CoA. 2 Acetyl-CoA <=> CoA + Acetoacetyl-CoA (R00238, EC 2.3.1.9). Catalysed by acetyl-CoA C-acetyltransferase: Sputcn32_1397.
  Pyruvate => Phosphoenolpyruvate. ATP + Pyruvate + H2O <=> AMP + Phosphoenolpyruvate + Orthophosphate (R00199, EC 2.7.9.2). Catalysed by pyruvate, water dikinase: Sputcn32_2243.
  (S)-Malate <=> Pyruvate. (S)-Malate + NAD+ <=> Pyruvate + CO2 + NADH + H+ (R00214, EC 1.1.1.38). Catalysed by malate dehydrogenase (oxaloacetate-decarboxylating): Sputcn32_0784.
  Acetate => Acetyl-CoA. ATP + Acetate + CoA <=> AMP + Diphosphate + Acetyl-CoA (R00235, EC 6.2.1.1). Catalysed by acetyl-CoA synthetase: Sputcn32_2349.
  Formate + Tetrahydrofolate => 10-Formyltetrahydrofolate. Tetrahydrofolate + Formate + ATP <=> ADP + Orthophosphate + 10-Formyltetrahydrofolate (R00943, EC 6.3.4.3). Catalysed by formate--tetrahydrofolate ligase: Sputcn32_3314.
  10-Formyltetrahydrofolate => 5,10-Methenyltetrahydrofolate. 5,10-Methenyltetrahydrofolate + H2O <=> 10-Formyltetrahydrofolate + H+ (R01655, EC 3.5.4.9). Catalysed by methylenetetrahydrofolate dehydrogenase (NADP+) / methenyltetrahydrofolate cyclohydrolase: Sputcn32_1488.
  5,10-Methenyltetrahydrofolate => 5,10-Methylenetetrahydrofolate. 5,10-Methylenetetrahydrofolate + NADP+ <=> 5,10-Methenyltetrahydrofolate + NADPH (R01220, EC 1.5.1.5). Catalysed by methylenetetrahydrofolate dehydrogenase (NADP+) / methenyltetrahydrofolate cyclohydrolase: Sputcn32_1488.
  5,10-Methylenetetrahydrofolate => 5-Methyltetrahydrofolate. 5-Methyltetrahydrofolate + NAD+ <=> 5,10-Methylenetetrahydrofolate + NADH + H+ (R07168, EC 1.5.1.54). Catalysed by methylenetetrahydrofolate reductase (NADH): Sputcn32_0618.
  3-Oxopropanoate => Acetyl-CoA. 3-Oxopropanoate + CoA + NAD+ <=> Acetyl-CoA + CO2 + NADH + H+ (R00705, EC 1.2.1.18, 1.2.1.27). Catalysed by malonate-semialdehyde dehydrogenase (acetylating) / methylmalonate-semialdehyde dehydrogenase: Sputcn32_1083, Sputcn32_1398.
  3-Oxopropanoate => Acetyl-CoA. 3-Oxopropanoate + CoA + NADP+ <=> Acetyl-CoA + CO2 + NADPH + H+ (R00706, EC 1.2.1.18). Catalysed by malonate-semialdehyde dehydrogenase (acetylating) / methylmalonate-semialdehyde dehydrogenase: Sputcn32_1083, Sputcn32_1398.
  (S)-Malate <=> Pyruvate + CO2. (S)-Malate + NADP+ <=> Pyruvate + CO2 + NADPH + H+ (R00216, EC 1.1.1.40). Catalysed by malate dehydrogenase (oxaloacetate-decarboxylating)(NADP+): Sputcn32_0554.
  D-Ribose 5-phosphate <=> 5-Phospho-alpha-D-ribose 1-diphosphate. ATP + D-Ribose 5-phosphate <=> AMP + 5-Phospho-alpha-D-ribose 1-diphosphate (R01049, EC 2.7.6.1). Catalysed by ribose-phosphate pyrophosphokinase: Sputcn32_0797, Sputcn32_2327.
  Pyruvate => Acetyl-CoA. Pyruvate + CoA + NAD+ <=> Acetyl-CoA + CO2 + NADH + H+ (R00209, EC 1.2.1.104). Catalysed by pyruvate dehydrogenase E1 component: Sputcn32_3417; dihydrolipoyl dehydrogenase: Sputcn32_3415; pyruvate dehydrogenase E2 component (dihydrolipoyllysine-residue acetyltransferase): Sputcn32_3416.
  Crotonoyl-CoA => Butanoyl-CoA. Butanoyl-CoA + NAD+ <=> Crotonoyl-CoA + NADH + H+ (R01171, EC 1.3.1.44). Catalysed by enoyl-[acyl-carrier protein] reductase / trans-2-enoyl-CoA reductase (NAD+): Sputcn32_1495.
  2-Oxoglutarate => Succinyl-CoA. 2-Oxoglutarate + CoA + NAD+ <=> Succinyl-CoA + CO2 + NADH + H+ (R08549, EC 1.2.1.105). Catalysed by 2-oxoglutarate dehydrogenase E1 component: Sputcn32_2269; dihydrolipoyl dehydrogenase: Sputcn32_3415; 2-oxoglutarate dehydrogenase E2 component (dihydrolipoamide succinyltransferase): Sputcn32_2268.
  alpha-D-Glucose 6-phosphate <=> beta-D-Fructose 6-phosphate (R02740, EC 5.3.1.9). Catalysed by glucose-6-phosphate isomerase: Sputcn32_1048.
  L-Serine => Ammonia + Pyruvate. L-Serine <=> Pyruvate + Ammonia (R00220, EC 4.3.1.17, 4.3.1.19). Catalysed by L-serine dehydratase: Sputcn32_2171; threonine dehydratase: Sputcn32_3611.
  Formate => CO2. Formate + NAD+ <=> H+ + CO2 + NADH (R00519, EC 1.17.1.9). Catalysed by formate dehydrogenase major subunit: Sputcn32_0333, Sputcn32_0337, Sputcn32_3051; formate dehydrogenase iron-sulfur subunit: Sputcn32_0332, Sputcn32_0336; formate dehydrogenase subunit gamma: Sputcn32_0331, Sputcn32_0335.
  Formaldehyde => Formate. S-Formylglutathione + H2O <=> Formate + Glutathione (R00527, EC 3.1.2.12). Catalysed by S-formylglutathione hydrolase: Sputcn32_2173.
  Formaldehyde => Formate. S-(Hydroxymethyl)glutathione + NAD+ <=> S-Formylglutathione + NADH + H+ (R06983, EC 1.1.1.284). Catalysed by S-(hydroxymethyl)glutathione dehydrogenase / alcohol dehydrogenase: Sputcn32_2174.

Modules complete in this genome
  Serine biosynthesis, glycerate-3P => serine (M00020)
  Cysteine biosynthesis, serine => cysteine (M00021)
  Citrate cycle, first carbon oxidation, oxaloacetate => 2-oxoglutarate (M00010)
  Citrate cycle, second carbon oxidation, 2-oxoglutarate => oxaloacetate (M00011)
  Glyoxylate cycle (M00012)
  Glycolysis, core module involving three-carbon compounds (M00002)
  Pentose phosphate pathway (Pentose phosphate cycle) (M00004)
  PRPP biosynthesis, ribose-5P => PRPP (M00005)
  Pentose phosphate pathway, oxidative phase, glucose-6P => ribulose-5P (M00006)
  Pentose phosphate pathway, non-oxidative phase, fructose-6P => ribose-5P (M00007)
  Entner-Doudoroff pathway, glucose-6P => glyceraldehyde-3P + pyruvate (M00008)
  Citrate cycle (TCA cycle, Krebs cycle) (M00009)
  Glycine cleavage system (M00621)
  Phosphate acetyltransferase-acetate kinase pathway, acetyl-CoA => acetate (M00579)
  CAM (Crassulacean acid metabolism), dark (M00168)
  Pyruvate oxidation, pyruvate => acetyl-CoA (M00307)
  Methylcitrate cycle (M00982)
